A KEGG organism pathway
Organism: Mesorhizobium sp. M9A.F.Ca.ET.002.03.1.2 (Prokaryotes > Bacteria > Alphaproteobacteria > Mesorhizobium) (part 1 of 2)
Genes are placed on KEGG's reference pathway by orthology. The organism may not use every step.

Reaction sequence 1
Step 1: CO2 + D-Ribulose 1,5-bisphosphate <=> 3-Phospho-D-glycerate. D-Ribulose 1,5-bisphosphate + CO2 + H2O <=> 2 3-Phospho-D-glycerate (R00024, EC 4.1.1.39). Catalysed by ribulose-bisphosphate carboxylase large chain: EJ066_29855; ribulose-bisphosphate carboxylase small chain: EJ066_29860.
Step 2: 3-Phospho-D-glycerate <=> 3-Phospho-D-glyceroyl phosphate. ATP + 3-Phospho-D-glycerate <=> ADP + 3-Phospho-D-glyceroyl phosphate (R01512, EC 2.7.2.3). Catalysed by phosphoglycerate kinase: EJ066_04520.
Step 3: 3-Phospho-D-glyceroyl phosphate <=> D-Glyceraldehyde 3-phosphate. D-Glyceraldehyde 3-phosphate + Orthophosphate + NAD+ <=> 3-Phospho-D-glyceroyl phosphate + NADH + H+ (R01061, EC 1.2.1.12). Catalysed by glyceraldehyde 3-phosphate dehydrogenase (phosphorylating): gap (EJ066_04510).
Step 4: D-Glyceraldehyde 3-phosphate <=> Glycerone phosphate (R01015, EC 5.3.1.1). Catalysed by triosephosphate isomerase (TIM): EJ066_23175.
Step 5: D-Glyceraldehyde 3-phosphate + Glycerone phosphate <=> D-Fructose 1,6-bisphosphate. D-Fructose 1,6-bisphosphate <=> Glycerone phosphate + D-Glyceraldehyde 3-phosphate (R01068, EC 4.1.2.13). Catalysed by fructose-bisphosphate aldolase, class I: EJ066_04525; fructose-bisphosphate aldolase, class II: EJ066_15435, EJ066_29850.
Step 6: D-Fructose 1,6-bisphosphate <=> D-Fructose 6-phosphate. D-Fructose 1,6-bisphosphate + H2O <=> D-Fructose 6-phosphate + Orthophosphate (R00762, EC 3.1.3.11). Catalysed by fructose-1,6-bisphosphatase I: EJ066_29835; fructose-1,6-bisphosphatase II / sedoheptulose-1,7-bisphosphatase: glpX (EJ066_22060).
Step 7: D-Fructose 6-phosphate + D-Glyceraldehyde 3-phosphate <=> D-Erythrose 4-phosphate + D-Xylulose 5-phosphate (R01067, EC 2.2.1.1). Catalysed by transketolase: tkt (EJ066_04505), tkt (EJ066_29845).
Step 8: D-Erythrose 4-phosphate + Glycerone phosphate <=> Sedoheptulose 1,7-bisphosphate. Sedoheptulose 1,7-bisphosphate <=> Glycerone phosphate + D-Erythrose 4-phosphate (R01829, EC 4.1.2.13). Catalysed by fructose-bisphosphate aldolase, class I: EJ066_04525; fructose-bisphosphate aldolase, class II: EJ066_15435, EJ066_29850.
Step 9: From the product of step 7: D-Erythrose 4-phosphate + D-Fructose 6-phosphate <=> Sedoheptulose 7-phosphate + D-Glyceraldehyde 3-phosphate. Sedoheptulose 7-phosphate + D-Glyceraldehyde 3-phosphate <=> D-Erythrose 4-phosphate + D-Fructose 6-phosphate (R08575, EC 2.2.1.2). Catalysed by transaldolase: fsa (EJ066_05625).
Step 10: From the product of step 8: Sedoheptulose 1,7-bisphosphate <=> Sedoheptulose 7-phosphate. Sedoheptulose 1,7-bisphosphate + H2O <=> Sedoheptulose 7-phosphate + Orthophosphate (R01845, EC 3.1.3.11, 3.1.3.37). Catalysed by fructose-1,6-bisphosphatase II / sedoheptulose-1,7-bisphosphatase: glpX.
Step 11: Sedoheptulose 7-phosphate + D-Glyceraldehyde 3-phosphate <=> D-Ribose 5-phosphate + D-Xylulose 5-phosphate (R01641, EC 2.2.1.1). Catalysed by transketolase: tkt.
Step 12: D-Ribose 5-phosphate <=> D-Ribulose 5-phosphate (R01056, EC 5.3.1.6). Catalysed by ribose 5-phosphate isomerase A: rpiA (EJ066_23585).
Step 13: From the product of step 11: D-Xylulose 5-phosphate <=> D-Ribulose 5-phosphate. D-Ribulose 5-phosphate <=> D-Xylulose 5-phosphate (R01529, EC 5.1.3.1). Catalysed by ribulose-phosphate 3-epimerase: EJ066_04080, EJ066_07885, EJ066_29870.
Step 14: D-Ribulose 5-phosphate <=> D-Ribulose 1,5-bisphosphate. ATP + D-Ribulose 5-phosphate <=> ADP + D-Ribulose 1,5-bisphosphate (R01523, EC 2.7.1.19). Catalysed by phosphoribulokinase: EJ066_29840.

Reaction sequence 2
Step 1: beta-D-Glucose 6-phosphate <=> D-Glucono-1,5-lactone 6-phosphate. beta-D-Glucose 6-phosphate + NADP+ <=> D-Glucono-1,5-lactone 6-phosphate + NADPH + H+ (R02736, EC 1.1.1.363, 1.1.1.49). Catalysed by glucose-6-phosphate 1-dehydrogenase: zwf (EJ066_06220), zwf (EJ066_31020). Alternatively: beta-D-Glucose 6-phosphate + NAD+ <=> D-Glucono-1,5-lactone 6-phosphate + NADH + H+ (R10907, EC 1.1.1.363). Catalysed by glucose-6-phosphate 1-dehydrogenase: zwf.
Step 2: D-Glucono-1,5-lactone 6-phosphate <=> 6-Phospho-D-gluconate. D-Glucono-1,5-lactone 6-phosphate + H2O <=> 6-Phospho-D-gluconate (R02035, EC 3.1.1.31). Catalysed by 6-phosphogluconolactonase: pgl (EJ066_31025); 6-phosphogluconolactonase: EJ066_15000.
Step 3: 6-Phospho-D-gluconate <=> D-Ribulose 5-phosphate. 6-Phospho-D-gluconate + NADP+ <=> D-Ribulose 5-phosphate + CO2 + NADPH + H+ (R01528, EC 1.1.1.44). Catalysed by 6-phosphogluconate dehydrogenase: gndA (EJ066_02935), gnd (EJ066_06215). Alternatively: 6-Phospho-D-gluconate + NAD+ <=> D-Ribulose 5-phosphate + CO2 + NADH + H+ (R10221, EC 1.1.1.343). Catalysed by 6-phosphogluconate dehydrogenase: gndA, gnd.
Step 4: D-Ribulose 5-phosphate <=> D-Xylulose 5-phosphate. Reaction R01529 (EJ066_04080, EJ066_07885, EJ066_29870), as in step 13 of reaction sequence 1.
Step 5: From the product of step 3: D-Ribulose 5-phosphate <=> D-Ribose 5-phosphate. Reaction R01056 (rpiA), as in step 12 of reaction sequence 1.
Step 6: D-Ribose 5-phosphate + D-Xylulose 5-phosphate <=> Sedoheptulose 7-phosphate + D-Glyceraldehyde 3-phosphate. Reaction R01641 (tkt), as in step 11 of reaction sequence 1.
Step 7: Sedoheptulose 7-phosphate + D-Glyceraldehyde 3-phosphate <=> D-Erythrose 4-phosphate + D-Fructose 6-phosphate. Reaction R08575 (fsa), as in step 9 of reaction sequence 1.
Step 8: D-Erythrose 4-phosphate + D-Xylulose 5-phosphate <=> D-Fructose 6-phosphate + D-Glyceraldehyde 3-phosphate. Reaction R01067 (tkt), as in step 7 of reaction sequence 1.
Step 9: D-Fructose 6-phosphate <=> alpha-D-Glucose 6-phosphate. alpha-D-Glucose 6-phosphate <=> D-Fructose 6-phosphate (R13199, EC 5.3.1.9). Catalysed by glucose-6-phosphate isomerase: EJ066_10540.
Step 10: alpha-D-Glucose 6-phosphate <=> beta-D-Glucose 6-phosphate (R02739, EC 5.3.1.9). Catalysed by glucose-6-phosphate isomerase: EJ066_10540.

Reaction sequence 3
Step 1: beta-D-Glucose 6-phosphate <=> D-Glucono-1,5-lactone 6-phosphate. Reaction R02736 (zwf), as in step 1 of reaction sequence 2.
Step 2: D-Glucono-1,5-lactone 6-phosphate <=> 6-Phospho-D-gluconate. Reaction R02035 (pgl, EJ066_15000), as in step 2 of reaction sequence 2.
Step 3: 6-Phospho-D-gluconate <=> 2-Dehydro-3-deoxy-6-phospho-D-gluconate. 6-Phospho-D-gluconate <=> 2-Dehydro-3-deoxy-6-phospho-D-gluconate + H2O (R02036, EC 4.2.1.12). Catalysed by phosphogluconate dehydratase: EJ066_31030.
Step 4: 2-Dehydro-3-deoxy-6-phospho-D-gluconate <=> D-Glyceraldehyde 3-phosphate + Pyruvate (R05605, EC 4.1.2.14). Catalysed by 2-dehydro-3-deoxyphosphogluconate aldolase / (4S)-4-hydroxy-2-oxoglutarate aldolase: EJ066_02100.

Reaction sequence 4
Step 1: Ectoine <=> N(alpha)-Acetyl-L-2,4-diaminobutyrate. Ectoine + H2O <=> N(alpha)-Acetyl-L-2,4-diaminobutyrate (R09800, EC 3.5.4.44). Catalysed by ectoine hydrolase: EJ066_12525, doeA (EJ066_28925).
Step 2: N(alpha)-Acetyl-L-2,4-diaminobutyrate <=> L-2,4-Diaminobutanoate. N(alpha)-Acetyl-L-2,4-diaminobutyrate + H2O <=> L-2,4-Diaminobutanoate + Acetate (R09801, EC 3.5.1.125). Catalysed by N2-acetyl-L-2,4-diaminobutanoate deacetylase: doeB (EJ066_28920).
Step 3: L-2,4-Diaminobutanoate <=> L-Aspartate 4-semialdehyde. L-Glutamate + L-Aspartate 4-semialdehyde <=> 2-Oxoglutarate + L-2,4-Diaminobutanoate (R06977, EC 2.6.1.76). Catalysed by diaminobutyrate-2-oxoglutarate transaminase: ectB (EJ066_12350), ectB (EJ066_13065); L-2,4-diaminobutyrate transaminase: EJ066_28985.
Step 4: L-Aspartate 4-semialdehyde <=> L-Aspartate. L-Aspartate 4-semialdehyde + NAD+ + H2O <=> L-Aspartate + NADH + H+ (R09805, EC 1.2.1.-). Catalysed by aspartate-semialdehyde dehydrogenase: EJ066_28980.

Reaction sequence 5
Step 1: Nitrate <=> Nitrite. Nitrite + Acceptor + H2O <=> Nitrate + Reduced acceptor (R00798, EC 1.7.99.-). Catalysed by assimilatory nitrate reductase catalytic subunit: EJ066_09950.
Step 2: Nitrite <=> Ammonia. Ammonia + 3 NAD+ + 2 H2O <=> Nitrite + 3 NADH + 3 H+ (R00787, EC 1.7.1.4). Catalysed by nitrite reductase [NAD(P)H] small subunit: nirD (EJ066_09945); nitrite reductase [NAD(P)H] large subunit: EJ066_09940. Alternatively: Ammonia + 3 NADP+ + 2 H2O <=> Nitrite + 3 NADPH + 3 H+ (R00789, EC 1.7.1.4). Catalysed by nitrite reductase [NAD(P)H] small subunit: nirD; nitrite reductase [NAD(P)H] large subunit: EJ066_09940.

Reaction sequence 6
Step 1: (S)-Malate <=> Pyruvate + CO2. (S)-Malate + NADP+ <=> Pyruvate + CO2 + NADPH + H+ (R00216, EC 1.1.1.40). Catalysed by malate dehydrogenase (oxaloacetate-decarboxylating)(NADP+): EJ066_10295, EJ066_22475.
Step 2: Pyruvate <=> Phosphoenolpyruvate. ATP + Pyruvate + Orthophosphate <=> AMP + Phosphoenolpyruvate + Diphosphate (R00206, EC 2.7.9.1). Catalysed by pyruvate, orthophosphate dikinase: EJ066_16670.

Reaction sequence 7 (genes listed for only part of it)
Step 1: Acetyl-CoA <=> Pyruvate. Reaction R01196 or R10866. No gene is listed for this step.
Step 2: Pyruvate <=> Phosphoenolpyruvate. Reaction R00206 (EJ066_16670), as in step 2 of reaction sequence 6.
Step 3: Phosphoenolpyruvate <=> Oxaloacetate. Reaction R00345. No gene is listed for this step.
* Alternative to steps 2-3: Pyruvate <=> Oxaloacetate. ATP + Pyruvate + HCO3- <=> ADP + Orthophosphate + Oxaloacetate (R00344, EC 6.4.1.1). Catalysed by pyruvate carboxylase: pyc (EJ066_05275).
Step 4: Oxaloacetate <=> (S)-Malate. (S)-Malate + NAD+ <=> Oxaloacetate + NADH + H+ (R00342, EC 1.1.1.37). Catalysed by malate dehydrogenase: mdh (EJ066_06565).
Step 5: (S)-Malate <=> Fumarate. (S)-Malate <=> Fumarate + H2O (R01082, EC 4.2.1.2). Catalysed by fumarate hydratase, class I: EJ066_12705; fumarate hydratase, class II: fumC (EJ066_19555).
Step 6: Fumarate <=> Succinate. Quinone + Succinate <=> Hydroquinone + Fumarate (R02164, EC 1.3.5.1). Catalysed by succinate dehydrogenase flavoprotein subunit: EJ066_06410; succinate dehydrogenase iron-sulfur subunit: EJ066_06400; succinate dehydrogenase cytochrome b subunit: sdhC (EJ066_06420); succinate dehydrogenase membrane anchor subunit: sdhD (EJ066_06415).
Step 7: Succinate <=> Succinyl-CoA. ATP + Succinate + CoA <=> ADP + Orthophosphate + Succinyl-CoA (R00405, EC 6.2.1.5). Catalysed by succinyl-CoA synthetase alpha subunit: sucD (EJ066_06545); succinyl-CoA synthetase beta subunit: EJ066_06560.
Step 8: Succinyl-CoA <=> 2-Oxoglutarate. Reaction R01197. No gene is listed for this step.
Step 9: 2-Oxoglutarate <=> Isocitrate. Isocitrate + NADP+ <=> 2-Oxoglutarate + CO2 + NADPH + H+ (R00267, EC 1.1.1.42). Catalysed by isocitrate dehydrogenase: EJ066_21175.
Step 10: Isocitrate <=> cis-Aconitate. Isocitrate <=> cis-Aconitate + H2O (R01900, EC 4.2.1.3). Catalysed by aconitate hydratase A / 2-methylisocitrate dehydratase: acnA (EJ066_06665).
Step 11: cis-Aconitate <=> Citrate. Citrate <=> cis-Aconitate + H2O (R01325, EC 4.2.1.3). Catalysed by aconitate hydratase A / 2-methylisocitrate dehydratase: acnA.
Step 12: Citrate <=> (3S)-Citryl-CoA. Reaction R01322. No gene is listed for this step.
Step 13: (3S)-Citryl-CoA <=> Oxaloacetate + Acetyl-CoA. Reaction R00354. No gene is listed for this step.

Reaction sequence 8
Step 1: Sulfate <=> Adenylyl sulfate. ATP + Sulfate <=> Diphosphate + Adenylyl sulfate (R00529, EC 2.7.7.4). Catalysed by bifunctional enzyme CysN/CysC: cysN (EJ066_16845); sulfate adenylyltransferase subunit 2: cysD (EJ066_16840).
Step 2: Adenylyl sulfate <=> 3'-Phosphoadenylyl sulfate. ATP + Adenylyl sulfate <=> ADP + 3'-Phosphoadenylyl sulfate (R00509, EC 2.7.1.25). Catalysed by bifunctional enzyme CysN/CysC: cysN.
Step 3: 3'-Phosphoadenylyl sulfate <=> Sulfite. Thioredoxin + 3'-Phosphoadenylyl sulfate <=> Thioredoxin disulfide + Sulfite + Adenosine 3',5'-bisphosphate (R02021, EC 1.8.4.8). Catalysed by phosphoadenosine phosphosulfate reductase: EJ066_02790.
Step 4: Sulfite <=> Hydrogen sulfide. Hydrogen sulfide + 3 NADP+ + 3 H2O <=> Sulfite + 3 NADPH + 3 H+ (R00858, EC 1.8.1.2). Catalysed by sulfite reductase (NADPH) hemoprotein beta-component: EJ066_02795.

Reaction sequence 9 (genes listed for only part of it)
Step 1: L-Aspartate <=> 4-Phospho-L-aspartate. ATP + L-Aspartate <=> ADP + 4-Phospho-L-aspartate (R00480, EC 2.7.2.4). Catalysed by aspartate kinase: EJ066_03370.
Step 2: 4-Phospho-L-aspartate <=> L-Aspartate 4-semialdehyde. L-Aspartate 4-semialdehyde + Orthophosphate + NADP+ <=> 4-Phospho-L-aspartate + NADPH + H+ (R02291, EC 1.2.1.11). Catalysed by aspartate-semialdehyde dehydrogenase: EJ066_06825.
Step 3: L-Aspartate 4-semialdehyde <=> L-2,4-Diaminobutanoate. Reaction R06977 (ectB, EJ066_28985), as in step 3 of reaction sequence 4.
Step 4: L-2,4-Diaminobutanoate <=> N(gamma)-Acetyldiaminobutyrate. Reaction R06978. No gene is listed for this step.
Step 5: N(gamma)-Acetyldiaminobutyrate <=> Ectoine. Reaction R06979. No gene is listed for this step.

Reaction sequence 10 (genes listed for only part of it)
Step 1: D-Galacturonate <=> D-Tagaturonate (R01983, EC 5.3.1.12). Catalysed by glucuronate isomerase: EJ066_05555.
Step 2: D-Tagaturonate <=> D-Altronate. Reaction R02555. No gene is listed for this step.
Step 3: D-Altronate <=> 2-Dehydro-3-deoxy-D-gluconate. Reaction R01540. No gene is listed for this step.
Step 4: 2-Dehydro-3-deoxy-D-gluconate <=> 2-Dehydro-3-deoxy-6-phospho-D-gluconate. ATP + 2-Dehydro-3-deoxy-D-gluconate <=> ADP + 2-Dehydro-3-deoxy-6-phospho-D-gluconate (R01541, EC 2.7.1.45). Catalysed by 2-dehydro-3-deoxygluconokinase: EJ066_25255.
Step 5: 2-Dehydro-3-deoxy-6-phospho-D-gluconate <=> Pyruvate + D-Glyceraldehyde 3-phosphate. Reaction R05605 (EJ066_02100), as in step 4 of reaction sequence 3.

Reaction sequence 11 (genes listed for only part of it)
Step 1: Catechol <=> cis,cis-Muconate. Catechol + Oxygen <=> cis,cis-Muconate (R00817, EC 1.13.11.1). Catalysed by catechol 1,2-dioxygenase: EJ066_01690.
Step 2: cis,cis-Muconate <=> (S)-5-Oxo-2,5-dihydrofuran-2-acetate. Reaction R06989. No gene is listed for this step.
Step 3: (S)-5-Oxo-2,5-dihydrofuran-2-acetate <=> 2-Oxo-2,3-dihydrofuran-5-acetate. Reaction R06990. No gene is listed for this step.
Step 4: 2-Oxo-2,3-dihydrofuran-5-acetate <=> 3-Oxoadipate. 2-Oxo-2,3-dihydrofuran-5-acetate + H2O <=> 3-Oxoadipate (R02991, EC 3.1.1.24). Catalysed by 3-oxoadipate enol-lactonase: pcaD (EJ066_01565), EJ066_15240, pcaD (EJ066_30225).

Reaction sequence 12 (genes listed for only part of it)
Step 1: S,S-Dimethyl-beta-propiothetin <=> 3-(Methylthio)propanoate. Reaction R10333. No gene is listed for this step.
Step 2: 3-(Methylthio)propanoate <=> 3-(Methylthio)propanoyl-CoA. ATP + 3-(Methylthio)propanoate + CoA <=> AMP + Diphosphate + 3-(Methylthio)propanoyl-CoA (R10820, EC 6.2.1.44). Catalysed by 3-(methylthio)propionyl---CoA ligase: EJ066_15595, EJ066_16685.
Step 3: 3-(Methylthio)propanoyl-CoA <=> 3-(Methylthio)acryloyl-CoA. 3-(Methylthio)propanoyl-CoA + Acceptor <=> 3-(Methylthio)acryloyl-CoA + Reduced acceptor (R11130, EC 1.3.99.41). Catalysed by 3-(methylsulfanyl)propanoyl-CoA dehydrogenase: EJ066_11300, EJ066_16320.
Step 4: 3-(Methylthio)acryloyl-CoA <=> Methanethiol + Acetaldehyde. Reaction R10936. No gene is listed for this step.

Further reactions
* Acetyl-CoA <=> Malonyl-CoA. ATP + Acetyl-CoA + HCO3- <=> ADP + Orthophosphate + Malonyl-CoA (R00742, EC 6.4.1.2). Catalysed by acetyl-CoA carboxylase, biotin carboxylase subunit: accC (EJ066_24640), EJ066_29145; acetyl-CoA carboxylase carboxyl transferase subunit alpha: EJ066_03925; acetyl-CoA carboxylase carboxyl transferase subunit beta: EJ066_09225; acetyl-CoA carboxylase biotin carboxyl carrier protein: EJ066_24635, EJ066_29150.
* 3-Hydroxypropionyl-CoA <=> Propenoyl-CoA. 3-Hydroxypropionyl-CoA <=> Propenoyl-CoA + H2O (R03045, EC 4.2.1.17). Catalysed by enoyl-CoA hydratase: EJ066_11135; 3-hydroxyacyl-CoA dehydrogenase / enoyl-CoA hydratase / 3-hydroxybutyryl-CoA epimerase: EJ066_11315.
* Propenoyl-CoA <=> Propanoyl-CoA. Propanoyl-CoA + NADP+ <=> Propenoyl-CoA + NADPH + H+ (R00919, EC 1.3.1.-). Catalysed by acrylyl-CoA reductase (NADPH): EJ066_02750.
* Propanoyl-CoA <=> (S)-Methylmalonyl-CoA. ATP + Propanoyl-CoA + HCO3- <=> ADP + Orthophosphate + (S)-Methylmalonyl-CoA (R01859, EC 6.4.1.3). Catalysed by propionyl-CoA carboxylase alpha subunit: EJ066_22215; propionyl-CoA carboxylase beta subunit: EJ066_24080.
* (S)-Methylmalonyl-CoA <=> (R)-Methylmalonyl-CoA. (R)-Methylmalonyl-CoA <=> (S)-Methylmalonyl-CoA (R02765, EC 5.1.99.1). Catalysed by methylmalonyl-CoA/ethylmalonyl-CoA epimerase: mce (EJ066_26040).
* (R)-Methylmalonyl-CoA <=> Succinyl-CoA (R00833, EC 5.4.99.2). Catalysed by methylmalonyl-CoA mutase: EJ066_18335, EJ066_18340.
* Crotonoyl-CoA <=> (S)-3-Hydroxybutanoyl-CoA. (S)-3-Hydroxybutanoyl-CoA <=> Crotonoyl-CoA + H2O (R03026, EC 4.2.1.17). Catalysed by enoyl-CoA hydratase: EJ066_11135; 3-hydroxyacyl-CoA dehydrogenase / enoyl-CoA hydratase / 3-hydroxybutyryl-CoA epimerase: EJ066_11315.
* (S)-3-Hydroxybutanoyl-CoA <=> Acetoacetyl-CoA. (S)-3-Hydroxybutanoyl-CoA + NAD+ <=> Acetoacetyl-CoA + NADH + H+ (R01975, EC 1.1.1.35). Catalysed by 3-hydroxyacyl-CoA dehydrogenase / enoyl-CoA hydratase / 3-hydroxybutyryl-CoA epimerase: EJ066_11315; 3-hydroxyacyl-CoA dehydrogenase: EJ066_06190.
* Acetoacetyl-CoA <=> Acetyl-CoA. 2 Acetyl-CoA <=> CoA + Acetoacetyl-CoA (R00238, EC 2.3.1.9). Catalysed by acetyl-CoA C-acetyltransferase: EJ066_04840, EJ066_11310, EJ066_18305.
* Catechol <=> 2-Hydroxymuconate semialdehyde. Catechol + Oxygen <=> 2-Hydroxymuconate semialdehyde (R00816, EC 1.13.11.2). Catalysed by catechol 2,3-dioxygenase: EJ066_21390.
* 2-Hydroxymuconate <=> gamma-Oxalocrotonate (R03966, EC 5.3.2.6). Catalysed by 4-oxalocrotonate tautomerase: EJ066_06620.
* 4-Methylcatechol <=> 2-Hydroxy-5-methyl-cis,cis-muconic semialdehyde. 4-Methylcatechol + Oxygen <=> 2-Hydroxy-5-methyl-cis,cis-muconic semialdehyde (R05295, EC 1.13.11.2). Catalysed by catechol 2,3-dioxygenase: EJ066_21390.
* 2-Hydroxy-5-methyl-cis,cis-muconate <=> 2-Oxo-5-methyl-cis-muconate (R05389, EC 5.3.2.6). Catalysed by 4-oxalocrotonate tautomerase: EJ066_06620.
* Acetoacetyl-CoA <=> (R)-3-Hydroxybutanoyl-CoA. (R)-3-Hydroxybutanoyl-CoA + NADP+ <=> Acetoacetyl-CoA + NADPH + H+ (R01977, EC 1.1.1.36). Catalysed by acetoacetyl-CoA reductase: phbB (EJ066_04845).
* (2S)-Ethylmalonyl-CoA <=> (2R)-Ethylmalonyl-CoA (R09979, EC 5.1.99.1). Catalysed by methylmalonyl-CoA/ethylmalonyl-CoA epimerase: mce.
* Oxaloacetate + Acetyl-CoA <=> Citrate. Citrate + CoA <=> Acetyl-CoA + H2O + Oxaloacetate (R00351, EC 2.3.3.1). Catalysed by citrate synthase: gltA (EJ066_23130).
* Isocitrate <=> Oxalosuccinate. Isocitrate + NADP+ <=> Oxalosuccinate + NADPH + H+ (R01899, EC 1.1.1.42). Catalysed by isocitrate dehydrogenase: EJ066_21175.
* Oxalosuccinate <=> 2-Oxoglutarate. Oxalosuccinate <=> 2-Oxoglutarate + CO2 (R00268, EC 1.1.1.42). Catalysed by isocitrate dehydrogenase: EJ066_21175.
* 2-Oxoglutarate <=> L-Glutamate. L-Glutamate + NADP+ + H2O <=> 2-Oxoglutarate + Ammonia + NADPH + H+ (R00248, EC 1.4.1.13). Catalysed by glutamate synthase (NADPH) large chain: EJ066_02195, EJ066_11885; glutamate synthase (NADPH) small chain: EJ066_02190, EJ066_11880.
* L-threo-3-Methylaspartate <=> Mesaconate. L-threo-3-Methylaspartate <=> Mesaconate + Ammonia (R03696, EC 4.3.1.2). Catalysed by methylaspartate ammonia-lyase: EJ066_12585.
* 5-Oxopentanoate <=> Glutarate. 5-Oxopentanoate + NAD+ + H2O <=> Glutarate + NADH + H+ (R02401, EC 1.2.1.20). Catalysed by succinate-semialdehyde dehydrogenase / glutarate-semialdehyde dehydrogenase: EJ066_01470, EJ066_12700, EJ066_12910, EJ066_13700, EJ066_25390, EJ066_29640.
* Glutarate <=> Glutaryl-CoA. Glutarate + Succinyl-CoA <=> Glutaryl-CoA + Succinate (R13035, EC 2.8.3.-). Catalysed by glutaryl-CoA transferase: EJ066_26975.
* Glutaryl-CoA <=> Crotonoyl-CoA. Glutaryl-CoA + Electron-transferring flavoprotein <=> Crotonoyl-CoA + Reduced electron-transferring flavoprotein + CO2 (R02488, EC 1.3.8.6). Catalysed by glutaryl-CoA dehydrogenase: EJ066_01935.
* L-Lysine <=> D-Lysine (R00460, EC 5.1.1.10). Catalysed by amino-acid racemase: EJ066_05600.
* L-2-Aminoadipate 6-semialdehyde <=> L-2-Aminoadipate (R13037). Catalysed by L-aminoadipate-semialdehyde dehydrogenase: EJ066_01895.
* Glycine <=> L-Serine. 5,10-Methylenetetrahydrofolate + Glycine + H2O <=> Tetrahydrofolate + L-Serine (R00945, EC 2.1.2.1). Catalysed by glycine hydroxymethyltransferase: EJ066_13835, EJ066_20635.
* Hydroxypyruvate <=> D-Glycerate. D-Glycerate + NAD+ <=> Hydroxypyruvate + NADH + H+ (R01388, EC 1.1.1.26, 1.1.1.81). Catalysed by glyoxylate reductase: EJ066_11100; glyoxylate/hydroxypyruvate reductase: EJ066_01485, EJ066_10755.
* D-Glycerate <=> 2-Phospho-D-glycerate. D-Glycerate + ATP <=> 2-Phospho-D-glycerate + ADP (R08572, EC 2.7.1.165). Catalysed by glycerate 2-kinase: EJ066_09655.
* 2-Phospho-D-glycerate <=> Phosphoenolpyruvate. 2-Phospho-D-glycerate <=> Phosphoenolpyruvate + H2O (R00658, EC 4.2.1.11). Catalysed by enolase 1/2/3: EJ066_23955.
* trans-Cinnamate <=> cis-3-(3-Carboxyethenyl)-3,5-cyclohexadiene-1,2-diol. trans-Cinnamate + Oxygen + NADH + H+ <=> cis-3-(3-Carboxyethenyl)-3,5-cyclohexadiene-1,2-diol + NAD+ (R06783, EC 1.14.12.19). Catalysed by 3-phenylpropionate/trans-cinnamate dioxygenase ferredoxin reductase component: EJ066_09015, EJ066_10925; 3-phenylpropionate/trans-cinnamate dioxygenase ferredoxin component: EJ066_09010, EJ066_27340.
* 5-Carboxy-2-pentenoyl-CoA <=> (3S)-3-Hydroxyadipyl-CoA. 5-Carboxy-2-pentenoyl-CoA + H2O <=> (3S)-3-Hydroxyadipyl-CoA (R06942, EC 4.2.1.17). Catalysed by enoyl-CoA hydratase: EJ066_11135; 3-hydroxyacyl-CoA dehydrogenase / enoyl-CoA hydratase / 3-hydroxybutyryl-CoA epimerase: EJ066_11315.
* (3S)-3-Hydroxyadipyl-CoA <=> 3-Oxoadipyl-CoA. (3S)-3-Hydroxyadipyl-CoA + NAD+ <=> 3-Oxoadipyl-CoA + NADH + H+ (R06941, EC 1.1.1.157, 1.1.1.35). Catalysed by 3-hydroxybutyryl-CoA dehydrogenase: EJ066_03565; 3-hydroxyacyl-CoA dehydrogenase / enoyl-CoA hydratase / 3-hydroxybutyryl-CoA epimerase: EJ066_11315.
* 3-Oxoadipyl-CoA <=> Succinyl-CoA. Succinyl-CoA + Acetyl-CoA <=> CoA + 3-Oxoadipyl-CoA (R00829, EC 2.3.1.174). Catalysed by 3-oxoadipyl-CoA thiolase: pcaF (EJ066_06095).
* CO2 <=> Formylmethanofuran. Formylmethanofuran + 2 Oxidized ferredoxin + H2O <=> Methanofuran + 2 Reduced ferredoxin + CO2 + 2 H+ (R03015, EC 1.2.7.12). Catalysed by formylmethanofuran dehydrogenase subunit B: EJ066_29695.
* Formylmethanofuran <=> 5-Formyl-5,6,7,8-tetrahydromethanopterin. Formylmethanofuran + 5,6,7,8-Tetrahydromethanopterin <=> Methanofuran + 5-Formyl-5,6,7,8-tetrahydromethanopterin (R03390, EC 2.3.1.101). Catalysed by formylmethanofuran--tetrahydromethanopterin N-formyltransferase: fhcD (EJ066_29685).
* Acetate <=> Acetyl phosphate. ATP + Acetate <=> ADP + Acetyl phosphate (R00315, EC 2.7.2.1). Catalysed by acetate kinase: EJ066_29345.
* Acetate <=> Acetyl-CoA. ATP + Acetate + CoA <=> AMP + Diphosphate + Acetyl-CoA (R00235, EC 6.2.1.1). Catalysed by acetyl-CoA synthetase: acs (EJ066_05675).
* Formate + Tetrahydrofolate <=> 10-Formyltetrahydrofolate. Tetrahydrofolate + Formate + ATP <=> ADP + Orthophosphate + 10-Formyltetrahydrofolate (R00943, EC 6.3.4.3). Catalysed by formate--tetrahydrofolate ligase: EJ066_01100.
* 10-Formyltetrahydrofolate <=> 5,10-Methenyltetrahydrofolate. 5,10-Methenyltetrahydrofolate + H2O <=> 10-Formyltetrahydrofolate + H+ (R01655, EC 3.5.4.9). Catalysed by methylenetetrahydrofolate dehydrogenase (NADP+) / methenyltetrahydrofolate cyclohydrolase: EJ066_30745, folD (EJ066_31050).
* 5,10-Methenyltetrahydrofolate <=> 5,10-Methylenetetrahydrofolate. 5,10-Methylenetetrahydrofolate + NADP+ <=> 5,10-Methenyltetrahydrofolate + NADPH (R01220, EC 1.5.1.5). Catalysed by methylenetetrahydrofolate dehydrogenase (NADP+) / methenyltetrahydrofolate cyclohydrolase: EJ066_30745, folD.
* 5,10-Methylenetetrahydrofolate <=> 5-Methyltetrahydrofolate. 5-Methyltetrahydrofolate + NAD+ <=> 5,10-Methylenetetrahydrofolate + NADH + H+ (R07168, EC 1.5.1.54). Catalysed by methylenetetrahydrofolate reductase (NADH): EJ066_25695, metF (EJ066_26900).
* 5-Aminopentanal <=> 5-Aminopentanoate. 5-Aminopentanal + NAD+ + H2O <=> 5-Aminopentanoate + NADH + H+ (R12215, EC 1.2.1.19). Catalysed by aminobutyraldehyde dehydrogenase: EJ066_10445.
* Maleic acid <=> Fumarate (R01087, EC 5.2.1.1). Catalysed by maleate isomerase: eutA (EJ066_28940).
* (2R)-3-Sulfolactate <=> 3-Sulfopyruvate. (2R)-3-Sulfolactate + NAD+ <=> 3-Sulfopyruvate + NADH + H+ (R07136, EC 1.1.1.37). Catalysed by malate dehydrogenase: mdh.
* D-Galactonate <=> 2-Dehydro-3-deoxy-D-galactonate. D-Galactonate <=> 2-Dehydro-3-deoxy-D-galactonate + H2O (R03033, EC 4.2.1.6). Catalysed by galactonate dehydratase: EJ066_00665, EJ066_30290, EJ066_30320.
* 5-Carboxymethyl-2-hydroxymuconate <=> 5-Carboxy-2-oxohept-3-enedioate (R04379, EC 5.3.3.10). Catalysed by 5-carboxymethyl-2-hydroxymuconate isomerase: EJ066_01650.
* Trimethylamine <=> 2-(Methylthio)ethanesulfonate. Trimethylamine + Coenzyme M <=> 2-(Methylthio)ethanesulfonate + Dimethylamine (R09124, EC 2.1.1.250). Catalysed by trimethylamine---corrinoid protein Co-methyltransferase: EJ066_10530, EJ066_18460, EJ066_20030, EJ066_25575, EJ066_25640, EJ066_27090.
* S,S-Dimethyl-beta-propiothetin <=> Dimethyl sulfide + Acrylic acid (R02574, EC 4.4.1.3). Catalysed by dimethylpropiothetin dethiomethylase: EJ066_25535.
* 3-Oxopropanoate <=> Acetyl-CoA. 3-Oxopropanoate + CoA + NAD+ <=> Acetyl-CoA + CO2 + NADH + H+ (R00705, EC 1.2.1.18, 1.2.1.27). Catalysed by malonate-semialdehyde dehydrogenase (acetylating) / methylmalonate-semialdehyde dehydrogenase: EJ066_05340.
* 3-Oxopropanoate <=> Acetyl-CoA. 3-Oxopropanoate + CoA + NADP+ <=> Acetyl-CoA + CO2 + NADPH + H+ (R00706, EC 1.2.1.18). Catalysed by malonate-semialdehyde dehydrogenase (acetylating) / methylmalonate-semialdehyde dehydrogenase: EJ066_05340.
* D-Fructose 6-phosphate <=> D-Fructose 1,6-bisphosphate. ATP + D-Fructose 6-phosphate <=> ADP + D-Fructose 1,6-bisphosphate (R00756, EC 2.7.1.11). Catalysed by ATP-dependent phosphofructokinase / diphosphate-dependent phosphofructokinase: EJ066_09440.
* Oxaloacetate <=> Phosphoenolpyruvate. ATP + Oxaloacetate <=> ADP + Phosphoenolpyruvate + CO2 (R00341, EC 4.1.1.49). Catalysed by phosphoenolpyruvate carboxykinase (ATP): EJ066_09140.
* Nitrite <=> Nitric oxide. Nitric oxide + H2O + Ferricytochrome c <=> Nitrite + Ferrocytochrome c + H+ (R00783, EC 1.7.2.1). Catalysed by nitrite reductase (NO-forming): nirK (EJ066_18245).
* Nitrite <=> Nitric oxide. Nitric oxide + H2O + Oxidized azurin <=> Nitrite + Reduced azurin + H+ (R00785, EC 1.7.2.1). Catalysed by nitrite reductase (NO-forming): nirK.
* Methanol <=> Formaldehyde. Methanol + 2 Ferricytochrome cL <=> Formaldehyde + 2 Ferrocytochrome cL + 2 H+ (R01146, EC 1.1.2.10). Catalysed by lanthanide-dependent methanol dehydrogenase: EJ066_29950.
* Thiosulfate <=> Sulfate. Thiosulfate + 5 H2O + 8 Ferricytochrome c <=> 2 Sulfate + 8 Ferrocytochrome c + 10 H+ (R10151). Catalysed by L-cysteine S-thiosulfotransferase: soxA (EJ066_14705); L-cysteine S-thiosulfotransferase: soxX (EJ066_14690); sulfur-oxidizing protein SoxY: EJ066_14695, EJ066_29940; sulfur-oxidizing protein SoxZ: soxZ (EJ066_14700).
* Hydrogen sulfide <=> Sulfur. Hydrogen sulfide + 2 Ferricytochrome c <=> Sulfur + 2 Ferrocytochrome c + 2 H+ (R09499, EC 1.8.2.3). Catalysed by cytochrome subunit of sulfide dehydrogenase: EJ066_14680.
* (Z)-But-2-ene-1,2,3-tricarboxylate <=> (2S,3R)-3-Hydroxybutane-1,2,3-tricarboxylate. (2S,3R)-3-Hydroxybutane-1,2,3-tricarboxylate <=> (Z)-But-2-ene-1,2,3-tricarboxylate + H2O (R04425, EC 4.2.1.99). Catalysed by aconitate hydratase A / 2-methylisocitrate dehydratase: acnA.
* Acetaldehyde <=> Acetate. Acetaldehyde + NAD+ + H2O <=> Acetate + NADH + H+ (R00710, EC 1.2.1.3). Catalysed by aldehyde dehydrogenase (NAD+): EJ066_01340, EJ066_07955, EJ066_15640, EJ066_15960.
* Acetaldehyde <=> Acetate. Acetaldehyde + NADP+ + H2O <=> Acetate + NADPH + H+ (R00711, EC 1.2.1.-). Catalysed by aldehyde dehydrogenase: EJ066_24145.
* Acetylene <=> Ethylene. Acetylene + Reduced ferredoxin + 2 H+ + ATP + H2O <=> Ethylene + Oxidized ferredoxin + ADP + Orthophosphate (R05496, EC 1.18.6.1). Catalysed by nitrogenase molybdenum-iron protein alpha chain: nifD (EJ066_12230); nitrogenase iron protein NifH: nifH (EJ066_12225); nitrogenase molybdenum-iron protein beta chain: nifK (EJ066_12235).
* Glycolate <=> Glyoxylate. Glycolate + NADP+ <=> Glyoxylate + NADPH + H+ (R00465, EC 1.1.1.79). Catalysed by glyoxylate/hydroxypyruvate reductase: EJ066_01485, EJ066_10755.
* Glycolate <=> Glyoxylate. Glycolate + Oxygen <=> Glyoxylate + Hydrogen peroxide (R00475, EC 1.1.3.15). Catalysed by glycolate dehydrogenase FAD-linked subunit: EJ066_30780; glycolate dehydrogenase FAD-binding subunit: glcE (EJ066_30765); glycolate dehydrogenase iron-sulfur subunit: EJ066_30755.
* Glycolate <=> Glyoxylate. Glycolate + Acceptor <=> Glyoxylate + Reduced acceptor (R00476, EC 1.1.99.14). Catalysed by glycolate dehydrogenase FAD-linked subunit: EJ066_30780; glycolate dehydrogenase FAD-binding subunit: glcE; glycolate dehydrogenase iron-sulfur subunit: EJ066_30755.
* Glycolate <=> Glyoxylate. Glycolate + NAD+ <=> Glyoxylate + NADH + H+ (R00717, EC 1.1.1.26). Catalysed by glyoxylate reductase: EJ066_11100.
* Fumarate + Acetoacetate <=> 4-Fumarylacetoacetate. Acetoacetate + Fumarate <=> 4-Fumarylacetoacetate + H2O (R01364, EC 3.7.1.2). Catalysed by fumarylacetoacetate (FAA) hydrolase: EJ066_20115.
* (S)-Malate <=> Glyoxylate. (S)-Malate + CoA <=> Acetyl-CoA + H2O + Glyoxylate (R00472, EC 2.3.3.9). Catalysed by malate synthase: EJ066_07740.
* Pyruvate <=> Phosphoenolpyruvate. ATP + Pyruvate <=> ADP + Phosphoenolpyruvate (R00200, EC 2.7.1.40). Catalysed by pyruvate kinase: pyk (EJ066_04750).
* Pyruvate <=> Acetyl-CoA. Pyruvate + CoA + NAD+ <=> Acetyl-CoA + CO2 + NADH + H+ (R00209, EC 1.2.1.104). Catalysed by pyruvate dehydrogenase E1 component subunit alpha: pdhA (EJ066_23945); pyruvate dehydrogenase E1 component subunit beta: EJ066_23940; dihydrolipoyl dehydrogenase: EJ066_06515, lpdA (EJ066_07110), lpdA (EJ066_23925); pyruvate dehydrogenase E2 component (dihydrolipoyllysine-residue acetyltransferase): EJ066_23935.
* Pyruvate + Succinate semialdehyde <=> 2,4-Dihydroxyhept-2-enedioate. Succinate semialdehyde + Pyruvate <=> 2,4-Dihydroxyhept-2-enedioate (R01647, EC 4.1.2.52). Catalysed by 4-hydroxy-2-oxoheptanedioate aldolase: hpaI (EJ066_01700), EJ066_14905, EJ066_21380.
* Succinate semialdehyde <=> Succinate. Succinate semialdehyde + NAD+ + H2O <=> Succinate + NADH + H+ (R00713, EC 1.2.1.16). Catalysed by succinate-semialdehyde dehydrogenase / glutarate-semialdehyde dehydrogenase: EJ066_01470, EJ066_12700, EJ066_12910, EJ066_13700, EJ066_25390, EJ066_29640.
* Succinate semialdehyde <=> Succinate. Succinate semialdehyde + NADP+ + H2O <=> Succinate + NADPH + H+ (R00714, EC 1.2.1.16, 1.2.1.79). Catalysed by succinate-semialdehyde dehydrogenase / glutarate-semialdehyde dehydrogenase: EJ066_01470, EJ066_12700, EJ066_12910, EJ066_13700, EJ066_25390, EJ066_29640.
* (S)-3-Hydroxybutanoyl-CoA <=> Acetoacetyl-CoA. (S)-3-Hydroxybutanoyl-CoA + NADP+ <=> Acetoacetyl-CoA + NADPH + H+ (R01976, EC 1.1.1.157). Catalysed by 3-hydroxybutyryl-CoA dehydrogenase: EJ066_03565.
* 4-Methylcatechol <=> 3-Methyl-cis,cis-hexadienedioate. 4-Methylcatechol + Oxygen <=> 3-Methyl-cis,cis-hexadienedioate (R05299, EC 1.13.11.1). Catalysed by catechol 1,2-dioxygenase: EJ066_01690.
* L-Glutamate <=> L-Glutamine. 2 L-Glutamate + NADP+ <=> L-Glutamine + 2-Oxoglutarate + NADPH + H+ (R00114, EC 1.4.1.13). Catalysed by glutamate synthase (NADPH) large chain: EJ066_02195, EJ066_11885; glutamate synthase (NADPH) small chain: EJ066_02190, EJ066_11880.
* L-Glutamate <=> 2-Oxoglutarate. L-Glutamate + NAD+ + H2O <=> 2-Oxoglutarate + Ammonia + NADH + H+ (R00243, EC 1.4.1.2). Catalysed by glutamate dehydrogenase: EJ066_05735.
* 2-Oxoglutarate <=> Succinyl-CoA. 2-Oxoglutarate + CoA + NAD+ <=> Succinyl-CoA + CO2 + NADH + H+ (R08549, EC 1.2.1.105). Catalysed by 2-oxoglutarate dehydrogenase E1 component: EJ066_06540; dihydrolipoyl dehydrogenase: EJ066_06515, lpdA; 2-oxoglutarate dehydrogenase E2 component (dihydrolipoamide succinyltransferase): odhB (EJ066_06535).
* 4-Aminobutanoate <=> Succinate semialdehyde. 4-Aminobutanoate + 2-Oxoglutarate <=> Succinate semialdehyde + L-Glutamate (R01648, EC 2.6.1.19). Catalysed by 4-aminobutyrate aminotransferase: EJ066_10920, EJ066_20285.
* 4-Aminobutanoate <=> Succinate semialdehyde. 4-Aminobutanoate + Pyruvate <=> Succinate semialdehyde + L-Alanine (R10178, EC 2.6.1.96). Catalysed by 4-aminobutyrate---pyruvate transaminase: EJ066_28995.
* L-Glutamate <=> L-Glutamyl-tRNA(Glu). tRNA(Glu) + L-Glutamate + ATP <=> L-Glutamyl-tRNA(Glu) + Diphosphate + AMP (R05578, EC 6.1.1.17). Catalysed by glutamyl-tRNA synthetase: EJ066_22460, EJ066_23135.
* (S)-4-Amino-5-oxopentanoate <=> 5-Aminolevulinate. 5-Aminolevulinate <=> (S)-4-Amino-5-oxopentanoate (R02272, EC 5.4.3.8). Catalysed by glutamate-1-semialdehyde 2,1-aminomutase: EJ066_09670, EJ066_13185.
* 5-Aminolevulinate <=> Porphobilinogen. 2 5-Aminolevulinate <=> Porphobilinogen + 2 H2O (R00036, EC 4.2.1.24). Catalysed by porphobilinogen synthase: hemB (EJ066_20600).
* Porphobilinogen <=> Hydroxymethylbilane. 4 Porphobilinogen + H2O <=> Hydroxymethylbilane + 4 Ammonia (R00084, EC 2.5.1.61). Catalysed by hydroxymethylbilane synthase: EJ066_06260.
* Hydroxymethylbilane <=> Uroporphyrinogen III. Hydroxymethylbilane <=> Uroporphyrinogen III + H2O (R03165, EC 4.2.1.75). Catalysed by uroporphyrinogen-III synthase: EJ066_06255.
* Uroporphyrinogen III <=> Precorrin 2. 2 S-Adenosyl-L-methionine + Uroporphyrinogen III <=> 2 S-Adenosyl-L-homocysteine + Precorrin 2 (R03194, EC 2.1.1.107). Catalysed by uroporphyrin-III C-methyltransferase / precorrin-2 dehydrogenase / sirohydrochlorin ferrochelatase: cobA (EJ066_02805); uroporphyrin-III C-methyltransferase: cobA (EJ066_26200).

Name of this pathway: Microbial metabolism in diverse environments - Mesorhizobium sp. M9A.F.Ca.ET.002.03.1.2
KEGG pathway mesm01120
Class: Pathway map
